Glutathione metabolism in [Haemophilus] ducreyi 35000HP
Subsystem of KBase model GCF_000007945.1, a genome-scale metabolic model of [Haemophilus] ducreyi 35000HP. It holds 3 reactions and 6 genes.
The model file names no subsystems; reactions are grouped by the subsystem or pathway that their identifiers have in BiGG, VMH, KEGG or MetaCyc, so a group may be only a fragment of its pathway.

reaction | equation | compartment | EC | gene rule | PMID
L-cysteinylglycine dipeptidase | H2O + Cys-Gly <-> Glycine + L-Cysteine | cytosol | 3.4.11.1, 3.4.11.2, 3.4.11.23 | HD_RS00985 or HD_RS02255 or HD_RS04015 or HD_RS07505 or HD_RS04800 | -
glutathione gamma-glutamylaminopeptidase | L-Glutamate + Cys-Gly -> H2O + GSH | cytosol | 2.3.2.2, 3.4.19.13 | - | -
glutathione:NADP+ oxidoreductase | NADP + 2 GSH <-> NADPH + H+ + Oxidized glutathione | cytosol | 1.6.4.2, 1.8.1.7 | HD_RS01455 | -

Genes: HD_RS00985, HD_RS02255, HD_RS04015, HD_RS07505, HD_RS04800, HD_RS01455